Cardiolipin Biosynthesis CL(14:0/i-20:0/a-21:0/i-24:0) (SMP0635148)

Organism: Rattus norvegicus
Category: Metabolite Pathway / Metabolic
Propagated by homology from SMP0204243

Summary
Cardiolipin (CL) is an important component of the inner mitochondrial membrane where it constitutes about 20% of the total lipid composition. It is essential for the optimal function of numerous enzymes that are involved in mitochondrial energy metabolism (Wikipedia). Cardiolipin biosynthesis occurs mainly in the mitochondria, but there also exists an alternative synthesis route for CDP-diacylglycerol that takes place in the endoplasmic reticulum. This second route may supplement this pathway. All membrane-localized enzymes are coloured dark green in the image. First, dihydroxyacetone phosphate (or glycerone phosphate) from glycolysis is used by the cytosolic enzyme glycerol-3-phosphate dehydrogenase [NAD(+)] to synthesize sn-glycerol 3-phosphate. Second, the mitochondrial outer membrane enzyme glycerol-3-phosphate acyltransferase esterifies an acyl-group to the sn-1 position of sn-glycerol 3-phosphate to form 1-acyl-sn-glycerol 3-phosphate (lysophosphatidic acid or LPA). Third, the enzyme 1-acyl-sn-glycerol-3-phosphate acyltransferase converts LPA into phosphatidic acid (PA or 1,2-diacyl-sn-glycerol 3-phosphate) by esterifying an acyl-group to the sn-2 position of the glycerol backbone. PA is then transferred to the inner mitochondrial membrane to continue cardiolipin synthesis. Fourth, magnesium-dependent phosphatidate cytidylyltransferase catalyzes the conversion of PA into CDP-diacylglycerol. Fifth, CDP-diacylglycerol--glycerol-3-phosphate 3-phosphatidyltransferase synthesizes phosphatidylglycerophosphate (PGP). Sixth, phosphatidylglycerophosphatase and protein-tyrosine phosphatase dephosphorylates PGP to form phosphatidylglycerol (PG). Last, cardiolipin synthase catalyzes the synthesis of cardiolipin by transferring a phosphatidyl group from a second CDP-diacylglycerol to PG. It requires a divalent metal cation cofactor.

References
PMID 15057822, PMID 22673903, PMID 15489334, PMID 15632090